Butanoate metabolism in Bacillus amyloliquefaciens DSM7
Subsystem of AGORA 1.03 Bacillus amyloliquefaciens DSM7, a genome-scale metabolic model of Bacillus amyloliquefaciens DSM7. It holds 16 reactions and 21 genes.

- (S)-2-Acetolactate + H+ -> (R)-Acetoin + CO2 in the cytosol. acetolactate decarboxylase (EC 4.1.1.5), encoded by g.2986.peg.2570.
- (R)-Acetoin + CoA + NAD+ <-> acetaldehyde + Acetyl-CoA + H+ + NADH in the cytosol. acetoin dehydrogenase complex, encoded by (g.2986.peg.4016) and (g.2986.peg.4174) and (g.2986.peg.4199) and (g.2986.peg.4151).
- Acetoacetyl-CoA + acetate <-> acetoacetate + Acetyl-CoA in the cytosol. Acetyl-CoA:acetoacetyl-CoA transferase, reversible, encoded by (g.2986.peg.1424) and (g.2986.peg.1356).
- acetoacetate + Butanoyl-CoA <-> Acetoacetyl-CoA + butyrate in the cytosol. butyrate---acetoacetate CoA-transferase, encoded by g.2986.peg.1049.
- Acetoacetyl-CoA + H+ + NADPH -> (S)-3-hydroxybutanoyl-CoA(4-) + NADP+ in the cytosol. acetoacetyl-CoA reductase reversible, encoded by ((g.2986.peg.1162 or g.2986.peg.1042)) or ((g.2986.peg.1162 or g.2986.peg.1042)).
- acetate + Butanoyl-CoA <-> Acetyl-CoA + butyrate in the cytosol. Acetyl-CoA:butyrate-CoA transferase, reversible, encoded by (g.2986.peg.1424) and (g.2986.peg.1356).
- ATP + butyrate <-> ADP + Butanoyl phosphate in the cytosol. Butyrate kinase, reversible (EC 2.7.2.7), encoded by g.2986.peg.1766.
- Butanoyl-CoA + phosphate <-> Butanoyl phosphate + CoA in the cytosol. Phosphate butyryltransferase (EC 2.3.1.19), encoded by g.2986.peg.1090.
- (R)-3-hydroxybutyrate + NAD+ <-> acetoacetate + H+ + NADH in the cytosol. (R)-3-Hydroxybutanoate:NAD+ oxidoreductase (EC 1.1.1.30), encoded by g.2986.peg.1953.
- R R 2 3 Butanediol + NAD+ <-> (R)-Acetoin + H+ + NADH in the cytosol. R R butanediol dehydrogenase (EC 1.1.1.4), encoded by g.2986.peg.3224.
- Hydroxymethylglutaryl-CoA -> acetoacetate + Acetyl-CoA in the cytosol. Hydroxymethylglutaryl-CoA lyase (EC 4.1.3.4), encoded by g.2986.peg.1549.
- D-Malate + NAD+ -> CO2 + NADH + pyruvate in the cytosol. malate decarboxylating oxidoreductase (decarboxylating) (EC 1.1.1.83), encoded by (g.2986.peg.3099) and (g.2986.peg.3099).
- (S,S)-2,3-Butanediol + NAD+ <-> (S)-Acetoin + H+ + NADH in the cytosol. (S,S)-Butane-2,3-diol:NAD+ oxidoreductase, encoded by g.2986.peg.3224.
- H2O + NADP+ + Succinic semialdehyde <-> 2 H+ + NADPH + Succinate in the cytosol. succinate-semialdehyde dehydrogenase (NADP), reversible, encoded by g.2986.peg.3661.
- crotonoyl-CoA(4-) + H+ + NADH <-> Butanoyl-CoA + NAD+ in the cytosol. acyl-CoA dehydrogenase (butanoyl-CoA) (EC 1.3.1.44, 1.3.1.9, 1.3.99.2), encoded by g.2986.peg.1361 or g.2986.peg.2869 or g.2986.peg.3035.
- Butanoyl-CoA + FAD -> crotonoyl-CoA(4-) + FADH2 in the cytosol. acyl-CoA dehydrogenase (butanoyl-CoA), encoded by g.2986.peg.1644.

Genes: g.2986.peg.1424, g.2986.peg.1356, g.2986.peg.2570, g.2986.peg.1361, g.2986.peg.2869, g.2986.peg.3035, g.2986.peg.1644, g.2986.peg.4016, g.2986.peg.4174, g.2986.peg.4199, g.2986.peg.4151, g.2986.peg.1049, g.2986.peg.1953, g.2986.peg.3224, g.2986.peg.1766, g.2986.peg.1549, g.2986.peg.3099, g.2986.peg.1090, g.2986.peg.1162, g.2986.peg.1042, g.2986.peg.3661